blankName (saracardoso/Metabolic_Models): Glycosphingolipid biosynthesis-ganglio series
Organism: Homo sapiens
32 reactions and 24 genes.

- LacCer pool + UDP-N-acetyl-D-galactosamine → GA2 + H+ + UDP in the cytosol. MAR00815 (EC 2.4.1.92), encoded by B4GALNT1. KEGG R05938; MetaNetX MNXR108205.
- GA2 + UDP-galactose → GA1 + H+ + UDP in the cytosol. MAR00816 (EC 2.4.1.62), encoded by B3GALT4. KEGG R05956; MetaNetX MNXR109323. Closed in the default model.
- CMP-N-acetylneuraminate + GA1 → CMP + GM1b + H+ in the cytosol. MAR00817 (EC 2.4.99.4), encoded by ST3GAL1 or ST3GAL4 or ST3GAL2. KEGG R05957; MetaNetX MNXR109963. Closed in the default model.
- CMP-N-acetylneuraminate + GM1b → CMP + GD1c + H+ in the cytosol. MAR00822 (EC 2.4.99.-), encoded by ST8SIA5. KEGG R05958; MetaNetX MNXR104587. Closed in the default model.
- CMP-N-acetylneuraminate + GM1b → CMP + GD1a + H+ in the cytosol. MAR00823 (EC 2.4.99.-, 2.4.99.7), encoded by ST6GALNAC5 or ST6GALNAC4 or ST6GALNAC6 or ST6GALNAC3. KEGG R05959; MetaNetX MNXR109964. Closed in the default model.
- GD1a + H2O → GM1 + N-acetylneuraminate in the cytosol. MAR00838 (EC 3.2.1.18), encoded by NEU2 or NEU3 or NEU4 or NEU1. KEGG R06253; MetaNetX MNXR109025. Closed in the default model.
- GM1 + H2O → galactose + GM2 in the cytosol. MAR00830 (EC 3.2.1.23), encoded by LCT and GLB1L and GLB1 and TMPPE. KEGG R06010; MetaNetX MNXR109012, MNXR124157. Closed in the default model.
- GM2 + H2O → GM3 + N-acetylgalactosamine in the cytosol. MAR00828 (EC 3.2.1.52), encoded by HEXB or HEXD or HEXA. KEGG R06004; MetaNetX MNXR108983.
- GM3 + H2O → LacCer pool + N-acetylneuraminate in the cytosol. MAR00825 (EC 3.2.1.18), encoded by NEU2 or NEU3 or NEU4 or NEU1. KEGG R05999; MetaNetX MNXR108206. Closed in the default model.
- CMP-N-acetylneuraminate + LacCer pool → CMP + GM3 + H+ in the cytosol. MAR00824 (EC 2.4.99.9), encoded by ST3GAL5. KEGG R05937; MetaNetX MNXR108203.
- GM3 + UDP-N-acetyl-D-galactosamine → GM2 + H+ + UDP in the cytosol. MAR00827 (EC 2.4.1.92), encoded by B4GALNT1. KEGG R05939; MetaNetX MNXR108982.
- GM2 + UDP-galactose → GM1 + H+ + UDP in the cytosol. MAR00829 (EC 2.4.1.62), encoded by B3GALT4. KEGG R05941; MetaNetX MNXR109010.
- CMP-N-acetylneuraminate + GM1 → CMP + GD1a + H+ in the cytosol. MAR00837 (EC 2.4.99.4), encoded by ST3GAL1 or ST3GAL4 or ST3GAL2. KEGG R05942; MetaNetX MNXR109023.
- CMP-N-acetylneuraminate + GD1a → CMP + GT1a + H+ in the cytosol. MAR00839 (EC 2.4.99.-), encoded by ST8SIA5. KEGG R05943; MetaNetX MNXR109029. Closed in the default model.
- CMP-N-acetylneuraminate + GT1a → CMP + GQ1b + H+ in the cytosol. MAR00854 (EC 2.4.99.8), encoded by ST8SIA1. KEGG R05995; MetaNetX MNXR109325.
- GQ1b + H2O → GT1b + N-acetylneuraminate in the cytosol. MAR00847 (EC 3.2.1.18), encoded by NEU2 or NEU3 or NEU4 or NEU1. KEGG R05996; MetaNetX MNXR109327. Closed in the default model.
- GT1b + H2O → GD1b + N-acetylneuraminate in the cytosol. MAR00845 (EC 3.2.1.18), encoded by NEU2 or NEU3 or NEU4 or NEU1. KEGG R05998; MetaNetX MNXR109328. Closed in the default model.
- CMP-N-acetylneuraminate + GD1b → CMP + GT1b + H+ in the cytosol. MAR00844 (EC 2.4.99.4), encoded by ST3GAL1 or ST3GAL4 or ST3GAL2. KEGG R05949; MetaNetX MNXR104548. Closed in the default model.
- CMP-N-acetylneuraminate + GT1b → CMP + GQ1b + H+ in the cytosol. MAR00846 (EC 2.4.99.-), encoded by ST8SIA5. KEGG R05950; MetaNetX MNXR109326. Closed in the default model.
- CMP-N-acetylneuraminate + GT1b → CMP + GQ1balpha + H+ in the cytosol. MAR00848 (EC 2.4.99.-), encoded by ST6GALNAC6. KEGG R05951; MetaNetX MNXR104575.
- CMP-N-acetylneuraminate + GD1a → CMP + GT1b + H+ in the cytosol. MAR00853 (EC 2.4.99.8), encoded by ST8SIA1. KEGG R06000; MetaNetX MNXR109030.
- CMP-N-acetylneuraminate + GM1 → CMP + GD1b + H+ in the cytosol. MAR00852 (EC 2.4.99.8), encoded by ST8SIA1. KEGG R06005; MetaNetX MNXR109024.
- GM2 + H2O → GA2 + N-acetylneuraminate in the cytosol. MAR00850 (EC 3.2.1.18), encoded by NEU2 or NEU3 or NEU4 or NEU1. KEGG R06012; MetaNetX MNXR109013. Closed in the default model.
- GA2 + H2O → LacCer pool + N-acetylgalactosamine in the cytosol. MAR00821 (EC 3.2.1.52), encoded by HEXB or HEXD or HEXA. KEGG R06001; MetaNetX MNXR108207.
- CMP-N-acetylneuraminate + GA2 → CMP + GM2 + H+ in the cytosol. MAR00849 (EC 2.4.99.9), encoded by ST6GALNAC2 or ST3GAL5. KEGG R06007; MetaNetX MNXR109009. Closed in the default model.
- CMP-N-acetylneuraminate + GM2 → CMP + GD2 + H+ in the cytosol. MAR00851 (EC 2.4.99.8), encoded by ST8SIA1. KEGG R06009; MetaNetX MNXR109011.
- GD2 + UDP-galactose → GD1b + H+ + UDP in the cytosol. MAR00843 (EC 2.4.1.62), encoded by B3GALT4. KEGG R05948; MetaNetX MNXR96162.
- CMP-N-acetylneuraminate + GM3 → CMP + GD3 + H+ in the cytosol. MAR00841 (EC 2.4.99.8), encoded by ST8SIA1. KEGG R05940; MetaNetX MNXR108981.
- GD3 + UDP-N-acetyl-D-galactosamine → GD2 + H+ + UDP in the cytosol. MAR00842 (EC 2.4.1.92), encoded by B4GALNT1. KEGG R05946; MetaNetX MNXR99981. Closed in the default model.
- CMP-N-acetylneuraminate + GD3 → CMP + GT3 + H+ in the cytosol. MAR00855 (EC 2.4.99.8, 2.4.99.-), encoded by ST8SIA5 or ST8SIA1. KEGG R05947; MetaNetX MNXR109961.
- GA1 + H2O → GA2 + galactose in the cytosol. MAR00819 (EC 3.2.1.23), encoded by LCT and GLB1L and GLB1 and TMPPE. KEGG R05994; MetaNetX MNXR109324. Closed in the default model.
- CMP-N-acetylneuraminate + GA1 → CMP + GM1 + H+ in the cytosol. MAR00820 (EC 2.4.99.9), encoded by ST3GAL5. KEGG R06003; MetaNetX MNXR109022.

Genes: B4GALNT1, B3GALT4, ST3GAL1, ST3GAL4, ST3GAL2, LCT, GLB1L, GLB1, TMPPE, ST3GAL5, HEXB, HEXD, HEXA, ST8SIA5, ST6GALNAC5, ST6GALNAC4, ST6GALNAC6, ST6GALNAC3, NEU2, NEU3, NEU4, NEU1, ST8SIA1, ST6GALNAC2